34062.31 (emmamglass/PATHGENN): Vitamin B6 metabolism
Organism: Faucicola osloensis
12 reactions and 10 genes.
The model file names no subsystems; reactions are grouped by the subsystem or pathway that their identifiers have in BiGG, VMH, KEGG or MetaCyc, so a group may be only a fragment of its pathway.
Identifiers like mos:AXE82_02240 are KEGG genes, often of other species, which seem to stand in for this genome's matching genes.

1. NAD-dependent threonine 4-phosphate dehydrogenase, EC 1.1.1.262
   4-(Phosphonooxy)-threonine + NAD ⇌ 2-Amino-3-oxo-4-phosphonooxybutyrate + NADH + H+  (cytosol)
   Genes: mos:AXE82_02240

2. rxn05116
   H+ + 2-Amino-3-oxo-4-phosphonooxybutyrate → CO2 + 3-Amino-2-oxopropyl phosphate  (cytosol)
   Genes: mos:AXE82_02240

3. pyridoxine 5'-phosphate synthase, EC 2.6.99.2
   3-Amino-2-oxopropyl phosphate + 1-deoxy-D-xylulose5-phosphate → Pyridoxine phosphate + 2 H2O + Phosphate + H+  (cytosol)
   Genes: dps:DP1605 or mos:AXE82_08355 or ctt:CtCNB1_0984

4. 1.4.3.5 (Plastidal)
   O2 + Pyridoxine phosphate → Pyridoxal phosphate + H2O2  (cytosol)
   Genes: mos:AXE82_00850

5. PYRIDOXINE-4-DEHYDROGENASE-RXN, EC 1.1.1.65
   Pyridoxol + NADP ⇌ Pyridoxal + NADPH + H+  (cytosol)
   Genes: aba:Acid345_2253

6. O-Phospho-4-hydroxy-L-threonine:2-oxoglutarate aminotransferase, EC 2.6.1.52
   4-(Phosphonooxy)-threonine + 2-Oxoglutarate ⇌ 2-Oxo-3-hydroxy-4-phosphobutanoate + L-Glutamate  (cytosol)
   Genes: mos:AXE82_02870

7. 4-phospho-D-erythronate:NAD+ 2-oxidoreductase, EC 1.1.1.290
   4-Phosphoerythronate + NAD ⇌ 2-Oxo-3-hydroxy-4-phosphobutanoate + NADH + H+  (cytosol)
   Genes: mos:AXE82_09445

8. 2-(Acetamidomethylene)Succinate Amidohydrolase (Deaminating, Decarboxylating), EC 3.5.1.29
   2-(Acetamidomethylene)succinate + 2 H2O + H+ → 4-Oxobutanoate + CO2 + NH3 + Acetate  (cytosol)
   Genes: mesp:C1M53_04630

9. 1.4.3.5 (Plastidal)
   Pyridoxamine phosphate + H2O + O2 → NH3 + Pyridoxal phosphate + H2O2  (cytosol)
   Genes: mos:AXE82_00850

10. Pyridoxine:oxygen oxidoreductase (deaminating), EC 1.1.3.12, 1.4.3.5
   O2 + Pyridoxol → H2O2 + Pyridoxal  (cytosol)
   Genes: mos:AXE82_00850

11. Pyridoxamine:oxygen oxidoreductase (deaminating), EC 1.4.3.5
   PM + H2O + O2 → NH3 + H2O2 + Pyridoxal  (cytosol)
   Genes: mos:AXE82_00850

12. O-Phospho-4-hydroxy-L-threonine phospho-lyase (adding water), EC 4.2.3.1
   H2O + 4-(Phosphonooxy)-threonine → 4-Hydroxy-L-threonine + Phosphate  (cytosol)
   Genes: arj:DOM24_00795